One subsystem of Model Exported from COBRA Toolbox (emilpaulitz/PCM), a genome-scale metabolic model of an organism or community that the file does not name: 7 reactions and 1 gene.

1. D-mannose-6-phosphate aldose-ketose-isomerase, EC 5.3.1.8
   2 H+, proton + D-Mannose 6-phosphate + 0.448197 prot_standard -> D-Fructose 6-phosphate  (chloroplast)
   Rhea 12356, 12357; MetaNetX MNXR191977
   Note: Evidence and GPR from Uniprot or BRENDA

2. D-mannose-6-phosphate aldose-ketose-isomerase (reversible), EC 5.3.1.8
   D-Fructose 6-phosphate + 0.448197 prot_standard -> 2 H+, proton + D-Mannose 6-phosphate  (chloroplast)
   Rhea 12356, 12357; MetaNetX MNXR191977
   Note: Evidence and GPR from Uniprot or BRENDA

3. GTP:alpha-D-mannose-1-phosphate guanylyltransferase, EC 2.7.7.13
   H+, proton + D-Mannose 1-phosphate + Guanosine triphosphate + 0.448197 prot_standard -> Diphosphate, Pyrophosphate + GDP-mannose  (chloroplast)
   Rhea 15229, 15230; KEGG R00885; MetaNetX MNXR145509
   Note: Imported from aragem model, gpr from Uniprot

4. D-mannose 6-phosphate 1,6-phosphomutase, EC 5.4.2.8
   2 H+, proton + D-Mannose 6-phosphate + 0.448197 prot_standard -> D-Mannose 1-phosphate  (chloroplast)
   Rhea 11140, 11141; KEGG R01818; MetaNetX MNXR145703
   Note: Evidence and GPR from Uniprot or BRENDA

5. D-mannose 6-phosphate 1,6-phosphomutase (reversible), EC 5.4.2.8
   D-Mannose 1-phosphate + 0.448197 prot_standard -> 2 H+, proton + D-Mannose 6-phosphate  (chloroplast)
   Rhea 11140, 11141; KEGG R01818; MetaNetX MNXR145703
   Note: Evidence and GPR from Uniprot or BRENDA

6. alpha-D-Glucose 6-phosphate ketol-isomerase (reversible), EC 5.3.1.9
   D-Fructose 6-phosphate + 0.0239568 prot_G01040 -> alpha-D-Glucose 6-phosphate  (chloroplast)
   Genes: ATAre_1_4G31250
   Rhea 11816, 11817; KEGG R02740; MetaNetX MNXR197739

7. alpha-D-Glucose 6-phosphate ketol-isomerase, EC 5.3.1.9
   alpha-D-Glucose 6-phosphate + 0.00467626 prot_G01040 -> D-Fructose 6-phosphate  (chloroplast)
   Genes: ATAre_1_4G31250
   Rhea 11816, 11817; KEGG R02740; MetaNetX MNXR197739

Subsystem: MetaCyc:GDP-mannose biosynthesis